Arginine and proline metabolism in an organism or community that the file does not name
Subsystem of ModelinRefCondition_fad_c (bgoli/cbmpy-dev), a genome-scale metabolic model of an organism or community that the file does not name. It holds 34 reactions.
The model file names no subsystems; reactions are grouped by the subsystem or pathway that their identifiers have in BiGG, VMH, KEGG or MetaCyc, so a group may be only a fragment of its pathway.

1. L-hydroxyproline reductase (NADP) (HPROb), EC 1.5.1.12, 1.5.1.2
   2 H+ + Nicotinamide adenine dinucleotide phosphate - reduced + L-1-Pyrroline-3-hydroxy-5-carboxylate ⇌ Nicotinamide adenine dinucleotide phosphate + trans-4-Hydroxy-L-proline  (cytosol)

2. L-hydroxyproline reductase (NAD) (HPROa), EC 1.5.1.12, 1.5.1.2
   2 H+ + Nicotinamide adenine dinucleotide - reduced + L-1-Pyrroline-3-hydroxy-5-carboxylate ⇌ Nicotinamide adenine dinucleotide + trans-4-Hydroxy-L-proline  (cytosol)

3. L-Proline,2-oxoglutarate:oxygen oxidoreductase (4-hydroxylating) (ER) (PROAKGOX1r), EC 1.14.11, 1.14.11.2
   O2 + L-Proline + 2-Oxoglutarate ⇌ Succinate + CO2 + trans-4-Hydroxy-L-proline  (cytosol)

4. Carbamate kinase (CBMK)
   ATP + CO2 + Ammonium → ADP + 2 H+ + Carbamoyl phosphate  (cytosol)

5. ornithine carbamoyltransferase (OCBT), EC 2.1.3.3
   Carbamoyl phosphate + Ornithine ⇌ H+ + Phosphate + L-Citrulline  (cytosol)

6. argininosuccinate synthase (ARGSS), EC 6.3.4.5
   ATP + L-Aspartate + L-Citrulline → H+ + Diphosphate + AMP + N(omega)-(L-Arginino)succinate  (cytosol)

7. argininosuccinate lyase (ARGSL), EC 4.3.2.1
   N(omega)-(L-Arginino)succinate ⇌ Fumarate + L-Arginine  (cytosol)

8. arginine decarboxylase (ARGDC), EC 4.1.1.19
   H+ + L-Arginine → CO2 + Agmatine  (cytosol)

9. agmatinase (AGMT), EC 3.5.3.11
   H2O + Agmatine → Putrescine + Urea  (cytosol)

10. spermidine synthase (SPMS), EC 2.5.1.16
   Putrescine + S-Adenosylmethioninamine → H+ + 5-Methylthioadenosine + Spermidine  (cytosol)

11. 5'-methylthioadenosine phosphorylase (MTAP), EC 2.4.2.28
   Phosphate + 5-Methylthioadenosine → Adenine + 5-Methylthio-5-deoxy-D-ribose 1-phosphate  (cytosol)

12. 5-methylthioribose-1-phosphate isomerase (MTRI), EC 5.3.1.23
   5-Methylthio-5-deoxy-D-ribose 1-phosphate → 5-Methylthio-5-deoxy-D-ribulose 1-phosphate  (cytosol)

13. amidase (AMID), EC 3.5.1.4
   H2O + 4-Guanidinobutanamide → Ammonium + 4-Guanidinobutanoate  (cytosol)

14. 4 Guanidinobutanoate (GDBTALDH), EC 1.2.1.54
   4-Guanidinobutanal + Nicotinamide adenine dinucleotide + H2O ⇌ 4-Guanidinobutanoate + Nicotinamide adenine dinucleotide - reduced + H+  (cytosol)

15. 4-Guanidinobutanoate amidinohydrolase (GUDBUTNAH), EC 3.5.3.7
   4-Guanidinobutanoate + H2O → 4-Aminobutanoate + Urea  (cytosol)

16. 4-aminobutyrate transaminase (ABTA), EC 2.6.1.19
   4-Aminobutanoate + 2-Oxoglutarate → L-Glutamate + Succinic semialdehyde  (cytosol)

17. N-acetylglutamate synthase (ACGS), EC 2.3.1.1
   Acetyl-CoA + L-Glutamate → H+ + N-Acetyl-L-glutamate + Coenzyme A  (cytosol)

18. acetylglutamate kinase (ACGK), EC 2.7.2.8
   ATP + N-Acetyl-L-glutamate → ADP + N-Acetyl-L-glutamyl 5-phosphate  (cytosol)

19. N-acetyl-g-glutamyl-phosphate reductase (AGPR), EC 1.2.1.38
   Nicotinamide adenine dinucleotide phosphate + Phosphate + N-Acetyl-L-glutamate 5-semialdehyde ⇌ H+ + Nicotinamide adenine dinucleotide phosphate - reduced + N-Acetyl-L-glutamyl 5-phosphate  (cytosol)

20. acetylornithine transaminase (ACOTA), EC 2.6.1.11
   N2-Acetyl-L-ornithine + 2-Oxoglutarate ⇌ L-Glutamate + N-Acetyl-L-glutamate 5-semialdehyde  (cytosol)

21. glutamate 5-kinase (GLU5K), EC 2.7.2.11
   ATP + L-Glutamate → ADP + L-Glutamate 5-phosphate  (cytosol)

22. glutamate-5-semialdehyde dehydrogenase (G5SD), EC 1.2.1.41
   H+ + Nicotinamide adenine dinucleotide phosphate - reduced + L-Glutamate 5-phosphate → Nicotinamide adenine dinucleotide phosphate + Phosphate + L-Glutamate 5-semialdehyde  (cytosol)

23. L-glutamate 5-semialdehyde dehydratase (spontaneous) (G5SADs)
   L-Glutamate 5-semialdehyde → H+ + H2O + 1-Pyrroline-5-carboxylate  (cytosol)

24. pyrroline-5-carboxylate reductase(nadph) (P5CR), EC 1.5.1.2
   2 H+ + Nicotinamide adenine dinucleotide phosphate - reduced + 1-Pyrroline-5-carboxylate → Nicotinamide adenine dinucleotide phosphate + L-Proline  (cytosol)

25. Proline dehydrogenase (PROD2), EC 1.5.-.-, 1.5.99.8
   Flavin adenine dinucleotide oxidized [cytosol] + L-Proline [cytosol] → H+ [cytosol] + FADH2 [extracellular space] + 1-Pyrroline-5-carboxylate [cytosol]

26. 1-pyrroline-5-carboxylate dehydrogenase (P5CD), EC 1.2.1.88, 1.5.1.12
   Nicotinamide adenine dinucleotide + 2 H2O + 1-Pyrroline-5-carboxylate → H+ + Nicotinamide adenine dinucleotide - reduced + L-Glutamate  (cytosol)

27. pyrroline-5-carboxylate reductase(nadh) (P5CRx), EC 1.5.1.2, 1.5.99.8
   2 H+ + Nicotinamide adenine dinucleotide - reduced + 1-Pyrroline-5-carboxylate → Nicotinamide adenine dinucleotide + L-Proline  (cytosol)

28. N4-Acetylaminobutanal_NAD+ oxidoreductase (NABTNO), EC 1.2.1.3
   Nicotinamide adenine dinucleotide + H2O + N4-Acetylaminobutanal → 2 H+ + Nicotinamide adenine dinucleotide - reduced + 4-Acetamidobutanoate  (cytosol)

29. ornithine transaminase (ORNTA), EC 2.6.1.13
   2-Oxoglutarate + Ornithine → L-Glutamate + L-Glutamate 5-semialdehyde  (cytosol)

30. Aminobutyraldehyde dehydrogenase (ABUTD), EC 1.2.1.-, 1.2.1.19, 1.2.1.3
   Nicotinamide adenine dinucleotide + H2O + 4-Aminobutanal → 2 H+ + Nicotinamide adenine dinucleotide - reduced + 4-Aminobutanoate  (cytosol)

31. adenosylmethionine decarboxylase (ADMDC), EC 4.1.1.50
   H+ + S-Adenosyl-L-methionine → CO2 + S-Adenosylmethioninamine  (cytosol)

32. carbamoyl-phosphate synthase (glutamine-hydrolysing) (CBPS), EC 6.3.5.5
   2 ATP + H2O + Bicarbonate + L-Glutamine → 2 ADP + 2 H+ + Phosphate + L-Glutamate + Carbamoyl phosphate  (cytosol)

33. L-1-pyrroline-3-hydroxy-5-carboxylate dehydrogenase (PHCD), EC 1.2.1.88, 1.5.1, 1.5.1.12
   Nicotinamide adenine dinucleotide + 2 H2O + L-1-Pyrroline-3-hydroxy-5-carboxylate → H+ + Nicotinamide adenine dinucleotide - reduced + L-erythro-4-Hydroxyglutamate  (cytosol)

34. L-erythro-4-Hydroxyglutamate_2-oxoglutarate aminotransferase (EHGLAT), EC 2.6.1.23
   2-Oxoglutarate + L-erythro-4-Hydroxyglutamate → L-Glutamate + 4-Hydroxy-2-oxoglutarate  (cytosol)